L_lactis_310 (DriesClose/Validation-PaRMMoSaHN): acetylene degradation
Organism: an organism or community that the file does not name
21 reactions and 8 genes.

1. ATP:acetate phosphotransferase, EC 2.7.2.1
   ATP + Acetate ⇌ ADP + Acetylphosphate  (cytosol)
   Genes: MAHDIM_11590 or MAHDIM_11595

2. acetyl-CoA:phosphate acetyltransferase, EC 2.3.1.8
   Phosphate + Acetyl-CoA ⇌ CoA + Acetylphosphate  (cytosol)
   Genes: MAHDIM_09350

3. Ethanol:NAD+ oxidoreductase, EC 1.1.1.1
   NAD + Ethanol ⇌ H+ + NADH + Acetaldehyde  (cytosol)
   Genes: MAHDIM_12250

4. acetaldehyde:NAD+ oxidoreductase (CoA-acetylating), EC 1.2.1.10
   NAD + CoA + Acetaldehyde ⇌ H+ + NADH + Acetyl-CoA  (cytosol)
   Genes: MAHDIM_12250

5. Glycerol:NAD+ oxidoreductase, EC 1.1.1.1
   NAD + Glycerol ⇌ H+ + NADH + D-Glyceraldehyde  (cytosol)
   Genes: MAHDIM_01965 or MAHDIM_02315 or MAHDIM_10890 or MAHDIM_12250

6. butanal:NAD+ oxidoreductase (CoA-acylating), EC 1.2.1.10
   NAD + CoA + Butanal ⇌ H+ + NADH + Butyryl-CoA  (cytosol)
   Genes: MAHDIM_12250

7. Retinol:NAD+ oxidoreductase, EC 1.1.1.1
   NAD + Retinol ⇌ H+ + NADH + Retinal  (cytosol)
   Genes: MAHDIM_00735 or MAHDIM_12250

8. Propane-1,3-diol:NAD+ 1-oxidoreductase, EC 1.1.1.1
   H+ + NADH + Propanal ⇌ NAD + Optal  (cytosol)
   Genes: MAHDIM_12250

9. Phenylethylalcohol:NAD+ oxidoreductase, EC 1.1.1.1
   NAD + 2-phenylethanol ⇌ H+ + NADH + alpha-Tolualdehyde  (cytosol)
   Genes: MAHDIM_12250

10. 4-Hydroxyphenylethanol:NAD+ oxidoreductase, EC 1.1.1.1
   NAD + Tyrosol ⇌ H+ + NADH + 4-Hydroxyphenylacetaldehyde  (cytosol)
   Genes: MAHDIM_12250

11. rxn03282, EC 1.1.1.1
   NAD + 5beta-Cholestane-3alpha,7alpha,26-triol ⇌ H+ + NADH + 3alpha,7alpha-Dihydroxy-5beta-cholestan-26-al  (cytosol)
   Genes: MAHDIM_12250

12. 3,4-Dihydroxyphenylethyleneglycol:NAD+ oxidoreductase, EC 1.1.1.1
   NAD + 3,4-Dihydroxyphenylethyleneglycol ⇌ H+ + NADH + 3,4-Dihydroxymandelaldehyde  (cytosol)
   Genes: MAHDIM_12250

13. 3-Methylbutanol:NAD(P) oxidoreductase, EC 1.1.1.1
   NAD + Isoamyl alcohol ⇌ H+ + NADH + 3-Methylbutanal  (cytosol)
   Genes: MAHDIM_12250

14. 1-hydroxymethylnaphthalene:NAD+ oxidoreductase, EC 1.1.1.1
   NAD + 1-Naphthalenemethanol ⇌ H+ + NADH + 1-Naphthaldehyde  (cytosol)
   Genes: MAHDIM_12250

15. (2-naphthyl)methanol:NAD+ oxidoreductase, EC 1.1.1.1
   NAD + (2-Naphthyl)methanol ⇌ H+ + NADH + 2-Naphthaldehyde  (cytosol)
   Genes: MAHDIM_12250

16. Trichloroethanol:NAD+ oxidoreductase, EC 1.1.1.1
   H+ + NADH + Chloral hydrate → H2O + NAD + Trichloroethanol  (cytosol)
   Genes: MAHDIM_12250

17. alcophosphamide:NAD+ oxidoreductase, EC 1.1.1.1
   H+ + NADH + Aldophosphamide ⇌ NAD + Alcophosphamide  (cytosol)
   Genes: MAHDIM_12250

18. 2-phenyl-1,3-propanediol monocarbamate:NAD+ oxidoreductase, EC 1.1.1.1
   NAD + 2-Phenyl-1,3-propanediol monocarbamate ⇌ H+ + NADH + 3-Carbamoyl-2-phenylpropionaldehyde  (cytosol)
   Genes: MAHDIM_12250

19. 4-hydroxy-5-phenyltetrahydro-1,3-oxazin-2-one:NAD+ oxidoreductase, EC 1.1.1.1
   NAD + 4-Hydroxy-5-phenyltetrahydro-1,3-oxazin-2-one ⇌ H+ + NADH + 5-Phenyl-1,3-oxazinane-2,4-dione  (cytosol)
   Genes: MAHDIM_12250

20. trans-3-Chloro-2-propene-1-ol:NAD+ oxidoreductase, EC 1.1.1.1
   NAD + trans-3-Chloro-2-propene-1-ol ⇌ H+ + NADH + 3-Chloroallyl aldehyde  (cytosol)
   Genes: MAHDIM_12250

21. cis-3-Chloro-2-propene-1-ol:NAD+ oxidoreductase, EC 1.1.1.1
   NAD + cis-3-Chloro-2-propene-1-ol ⇌ H+ + NADH + cis-3-Chloroallyl aldehyde  (cytosol)
   Genes: MAHDIM_12250